Path2Models BMID000000142628: Carbon fixation in photosynthetic organisms
Organism: Helicobacter pylori 83
13 reactions and 11 genes.
The model assigns no subsystems; reactions are grouped by the KEGG pathway of their KEGG reaction, so a group may be only a fragment of its pathway. Arrows are two-way because the pipeline did not curate directions.

reaction | equation | compartment | EC | gene rule | PMID
MNXR2184_i: D-fructose-1,6-bisphosphate D-glyceraldehyde-3-phosphate-lyase (glycerone-phosphate-forming) | D-fructofuranose 1,6-bisphosphate(4-) <-> D-glyceraldehyde 3-phosphate + glycerone phosphate | intracellular | 4.1.2.13 | HMPREF0462_0231 | -
MNXR2549_i: D-glyceraldehyde-3-phosphate:NAD+ oxidoreductase (phosphorylating) | H(+) + NADH(2-) + 3-phosphonato-D-glyceroyl phosphate(4-) <-> D-glyceraldehyde 3-phosphate + NAD(+) + phosphate | intracellular | 1.2.1.12, 1.2.1.13, 1.2.1.59 | HMPREF0462_0060 or HMPREF0462_0972 | -
MNXR5115_i: D-glyceraldehyde-3-phosphate aldose-ketose-isomerase | glycerone phosphate <-> D-glyceraldehyde 3-phosphate | intracellular | 5.3.1.1 | HMPREF0462_0247 | -
MNXR56324_i: Sedoheptulose-7-phosphate:D-glyceraldehyde-3-phosphate glycolaldehyde transferase | sedoheptulose 7-phosphate(2-) + D-glyceraldehyde 3-phosphate <-> D-xylulose 5-phosphate(2-) + D-ribose 5-phosphate | intracellular | 2.2.1.1 | HMPREF0462_0418 | -
MNXR55894_i: D-ribose-5-phosphate aldose-ketose-isomerase | D-ribulose 5-phosphate(2-) <-> D-ribose 5-phosphate | intracellular | 5.3.1.20, 5.3.1.6 | HMPREF0462_0842 | -
MNXR4653_i: D-Ribulose-5-phosphate 3-epimerase | D-xylulose 5-phosphate(2-) <-> D-ribulose 5-phosphate(2-) | intracellular | 5.1.3.1 | HMPREF0462_1550 | -
MNXR35646_i: D-Fructose 6-phosphate:D-glyceraldehyde-3-phosphate glycolaldehyde transferase | D-xylulose 5-phosphate(2-) + D-erythrose 4-phosphate(2-) <-> D-glyceraldehyde 3-phosphate + beta-D-fructofuranose 6-phosphate(2-) | intracellular | 2.2.1.1 | HMPREF0462_0418 | -
MNXR2550_i: D-glyceraldehyde-3-phosphate:NADP+ oxidoreductase (phosphorylating) | H(+) + 3-phosphonato-D-glyceroyl phosphate(4-) + NADPH <-> NADP(+) + D-glyceraldehyde 3-phosphate + phosphate | intracellular | 1.2.1.13, 1.2.1.59 | HMPREF0462_0060 or HMPREF0462_0972 | -
MNXR39683_i: D-Fructose-1,6-bisphosphate 1-phosphohydrolase | H2O + D-fructofuranose 1,6-bisphosphate(4-) <-> beta-D-fructofuranose 6-phosphate(2-) + phosphate | intracellular | 3.1.3.11 | HMPREF0462_1551 | -
MNXR2186_i: Sedoheptulose 1,7-bisphosphate D-glyceraldehyde-3-phosphate-lyase | D-erythrose 4-phosphate(2-) + glycerone phosphate <-> sedoheptulose 1,7-bisphosphate(4-) | intracellular | 4.1.2.-, 4.1.2.13 | HMPREF0462_0231 | -
MNXR4189_i: ATP:3-phospho-D-glycerate 1-phosphotransferase | 3-phosphonato-D-glyceroyl phosphate(4-) + ADP <-> 3-phospho-D-glycerate + ATP | intracellular | 2.7.2.3 | HMPREF0462_0061 | -
MNXR32641_i: L-Aspartate:2-oxoglutarate aminotransferase | oxaloacetate + L-glutamate <-> 2-oxoglutarate + L-aspartate(1-) | intracellular | 2.6.1.1 | HMPREF0462_0731 | -
MNXR32635_i: L-Alanine:2-oxoglutarate aminotransferase | pyruvate + L-glutamate <-> 2-oxoglutarate + L-alanine zwitterion | intracellular | 2.6.1.2 | HMPREF0462_1539 or HMPREF0462_0731 | -

Genes: HMPREF0462_0231, HMPREF0462_0060, HMPREF0462_0972, HMPREF0462_0247, HMPREF0462_1551, HMPREF0462_0061, HMPREF0462_0418, HMPREF0462_0842, HMPREF0462_1550, HMPREF0462_0731, HMPREF0462_1539